Pathway: Nitrogen cycle - Phnomibacter ginsenosidimutans
KEGG pathway fls01310
Organism: Phnomibacter ginsenosidimutans (Prokaryotes > Bacteria > Bacteroidota > Phnomibacter)
Genes are placed on KEGG's reference pathway by orthology. The organism may not use every step.
Only part of this genome's gene assignments is listed here.
Class: Pathway map

[Reactions]
Nitrous oxide => Nitrogen. Nitrogen + 2 Ferricytochrome c + H2O <=> Nitrous oxide + 2 Ferrocytochrome c + 2 H+ (R02804, EC 1.7.2.4). Catalysed by nitrous-oxide reductase: nosZ (GLV81_12140).
